Organism: Brachyspira pilosicoli B2904
Category: Metabolite Pathway / Metabolic
Propagated by homology from SMP0001901

## Summary
Pseudouridine is phosphorylated by interacting with atp and a psuK resulting in the release of an ADP, a hydrogen ion and a pseudouridine 5'-phosphate. The latter compound then reacts with water through a pseudouridine 5'-phosphate glycosidase resulting in the release of a uracil and D-ribofuranose 5-phosphate

Pathway: Purine Degradation (SMP0457170, PW475671)